Cardiolipin Biosynthesis CL(15:0/a-17:0/i-18:0/i-24:0) (SMP0222767)

Organism: Homo sapiens
Category: Metabolite Pathway / Metabolic

Reactions among these elements:
1. Dihydroxyacetone phosphate + NADH => Glycerol 3-phosphate + NAD; catalysed by Glycerol-3-phosphate dehydrogenase [NAD(+)], cytoplasmic (GPD1)
2. CDP-DG(15:0/15:0) + Glycerol 3-phosphate => PGP(15:0/15:0) + Cytidine monophosphate; catalysed by CDP-diacylglycerol--glycerol-3-phosphate 3-phosphatidyltransferase, mitochondrial

Proteins:
Glycerol-3-phosphate dehydrogenase [NAD(+)], cytoplasmic (GPD1, P21695); 1-Acyl-sn-glycerol-3-phosphate acyltransferase epsilon (AGPAT5, Q9NUQ2); Phosphatidate cytidylyltransferase 2 (CDS2, O95674); CDP-diacylglycerol--glycerol-3-phosphate 3-phosphatidyltransferase, mitochondrial (PGS1, Q32NB8); Phosphatidylglycerophosphatase and protein-tyrosine phosphatase 1 (PTPMT1, Q8WUK0); Cardiolipin synthase (CRLS1, Q9UJA2); Glycerol-3-phosphate acyltransferase

Genes in the diagram:
GPAM

Metabolites:
CDP-DG(15:0/15:0); Coenzyme A; Cytidine monophosphate; Cytidine triphosphate; Dihydroxyacetone phosphate; Glycerol 3-phosphate; Hydrogen Ion; LysoPA(15:0/0:0); NAD; NADH; Oleoyl-CoA; PA(15:0/15:0); PG(16:0/16:0); PGP(15:0/15:0); Phosphate; Pyrophosphate; Tetradecanoyl-CoA ; Water

Summary:
Cardiolipin (CL) is an important component of the inner mitochondrial membrane where it constitutes about 20% of the total lipid composition. It is essential for the optimal function of numerous enzymes that are involved in mitochondrial energy metabolism (Wikipedia). Cardiolipin biosynthesis occurs mainly in the mitochondria, but there also exists an alternative synthesis route for CDP-diacylglycerol that takes place in the endoplasmic reticulum. This second route may supplement this pathway. All membrane-localized enzymes are coloured dark green in the image. First, dihydroxyacetone phosphate (or glycerone phosphate) from glycolysis is used by the cytosolic enzyme glycerol-3-phosphate dehydrogenase [NAD(+)] to synthesize sn-glycerol 3-phosphate. Second, the mitochondrial outer membrane enzyme glycerol-3-phosphate acyltransferase esterifies an acyl-group to the sn-1 position of sn-glycerol 3-phosphate to form 1-acyl-sn-glycerol 3-phosphate (lysophosphatidic acid or LPA). Third, the enzyme 1-acyl-sn-glycerol-3-phosphate acyltransferase converts LPA into phosphatidic acid (PA or 1,2-diacyl-sn-glycerol 3-phosphate) by esterifying an acyl-group to the sn-2 position of the glycerol backbone. PA is then transferred to the inner mitochondrial membrane to continue cardiolipin synthesis. Fourth, magnesium-dependent phosphatidate cytidylyltransferase catalyzes the conversion of PA into CDP-diacylglycerol. Fifth, CDP-diacylglycerol--glycerol-3-phosphate 3-phosphatidyltransferase synthesizes phosphatidylglycerophosphate (PGP). Sixth, phosphatidylglycerophosphatase and protein-tyrosine phosphatase dephosphorylates PGP to form phosphatidylglycerol (PG). Last, cardiolipin synthase catalyzes the synthesis of cardiolipin by transferring a phosphatidyl group from a second CDP-diacylglycerol to PG. It requires a divalent metal cation cofactor.

References:
PMID 16678169, PMID 21173190, PMID 22409430, PMID 18238778, PMID 24549054, PMID 7772607, PMID 14702039, PMID 17974005